One subsystem of Nostoc-punctiforme (paromita98/RECONSTRUCTION-OF-GENOME-SCALE-METABOLIC-MODEL), a genome-scale metabolic model of Nostoc punctiforme: 40 reactions and 5 genes.

reaction | equation | compartment | EC | gene rule | PMID
6-Carboxyhexanoyl-CoA:L-alanine C-carboxyhexanoyltransferase (decarboxylating) | H+ + L-Alanine + Pimeloyl-CoA → CO2 + CoA + 8-Amino-7-oxononanoate | cytosol | 2.3.1.47 | NC_010628_1_4489478_4488339 | -
Dodecanoyl-[acyl-carrier protein]:malonyl-CoA C-acyltransferase(decarboxylating, oxoacyl- and enoyl-reducing) | H+ + NADH + (2E)-Dodecenoyl-[acp] → NAD + Dodecanoyl-ACP | cytosol | 2.3.1.86 | NC_010628_1_2510879_2509419 or NC_010628_1_6814523_6813759 or NC_010628_1_7824676_7826193 | -
(3R)-3-Hydroxybutanoyl-[acyl-carrier-protein] hydro-lyase | (R)-3-Hydroxybutanoyl-[acyl-carrier protein] → H2O + But-2-enoyl-[acyl-carrier protein] | cytosol | 4.2.1.59, 4.2.1.58, 4.2.1.60, 4.2.1.61 | - | -
Butyryl-[acyl-carrier protein]:malonyl-CoA C-acyltransferase(decarboxylating, oxoacyl- and enoyl-reducing) | H+ + NADH + But-2-enoyl-[acyl-carrier protein] → NAD + Butyryl-ACP | cytosol | 2.3.1.86 | NC_010628_1_2510879_2509419 or NC_010628_1_6814523_6813759 or NC_010628_1_7824676_7826193 | -
3-hydroxyacyl-[acyl-carrier-protein] dehydratase (n-C4:0) | (R)-3-Hydroxyacyl-[acyl-carrier protein] ⇌ H2O + But-2-enoyl-[acyl-carrier protein] | cytosol | 4.2.1.59, 4.2.1.58, 4.2.1.60, 4.2.1.61 | - | -
(3R)-3-Hydroxybutanoyl-[acyl-carrier-protein] hydro-lyase | D-3-Hydroxyhexanoyl-[acp] ⇌ H2O + (2E)-Hexenoyl-[acp] | cytosol | 2.3.1.86 | NC_010628_1_2510879_2509419 or NC_010628_1_7824676_7826193 | -
Hexanoyl-[acyl-carrier protein]:malonyl-CoA C-acyltransferase(decarboxylating, oxoacyl- and enoyl-reducing) | H+ + NADH + (2E)-Hexenoyl-[acp] → NAD + Hexanoyl-ACP | cytosol | 2.3.1.86 | NC_010628_1_2510879_2509419 or NC_010628_1_6814523_6813759 or NC_010628_1_7824676_7826193 | -
(3R)-3-Hydroxypalmitoyl-[acyl-carrier-protein] hydro-lyase | R-3-hydroxypalmitoyl-acyl-carrierprotein- ⇌ H2O + (2E)-Hexadecenoyl-[acp] | cytosol | 2.3.1.86 | NC_010628_1_2510879_2509419 or NC_010628_1_7824676_7826193 | -
Hexadecanoyl-[acyl-carrier protein]:malonyl-CoA C-acyltransferase(decarboxylating, oxoacyl- and enoyl-reducing) | H+ + NADH + (2E)-Hexadecenoyl-[acp] → NAD + hexadecanoyl-acp | cytosol | 2.3.1.86 | NC_010628_1_2510879_2509419 or NC_010628_1_6814523_6813759 or NC_010628_1_7824676_7826193 | -
trans hexadecenoyl-[acp] reductase | H+ + NADH + (2E)-Hexadecenoyl-[acp] → NAD + Palmitoyl-ACP | cytosol | 1.3.1.9 | NC_010628_1_6814523_6813759 | -
(3R)-3-Hydroxybutanoyl-[acyl-carrier-protein] hydro-lyase | (R)-3-Hydroxyoctanoyl-[acyl-carrier protein] → H2O + (2E)-Octenoyl-[acp] | cytosol | 2.3.1.86 | NC_010628_1_2510879_2509419 or NC_010628_1_7824676_7826193 | -
Octanoyl-[acyl-carrier protein]:malonyl-CoA C-acyltransferase(decarboxylating, oxoacyl- and enoyl-reducing) | H+ + NADH + (2E)-Octenoyl-[acp] → NAD + Octanoyl-ACP | cytosol | 2.3.1.86 | NC_010628_1_2510879_2509419 or NC_010628_1_6814523_6813759 or NC_010628_1_7824676_7826193 | -
(3R)-3-Hydroxypalmitoyl-[acyl-carrier-protein] hydro-lyase | HMA ⇌ H2O + (2E)-Tetradecenoyl-[acp] | cytosol | 2.3.1.86 | NC_010628_1_2510879_2509419 or NC_010628_1_7824676_7826193 | -
Tetradecanoyl-[acyl-carrier protein]:malonyl-CoA C-acyltransferase(decarboxylating, oxoacyl- and enoyl-reducing) | H+ + NADH + (2E)-Tetradecenoyl-[acp] → NAD + Myristoyl-ACP | cytosol | 2.3.1.86 | NC_010628_1_2510879_2509419 or NC_010628_1_6814523_6813759 or NC_010628_1_7824676_7826193 | -
(3R)-3-Hydroxypalmitoyl-[acyl-carrier-protein]:NADP+ oxidoreductase | NADP + R-3-hydroxypalmitoyl-acyl-carrierprotein- ⇌ H+ + NADPH + 3-oxohexadecanoyl-acp | cytosol | 2.3.1.86 | NC_010628_1_2510879_2509419 or NC_010628_1_2895651_2896391 or NC_010628_1_7824676_7826193 | -
(3R)-3-Hydroxyhexanoyl-[acyl-carrier-protein]:NADP+ oxidoreductase | NADP + D-3-Hydroxyhexanoyl-[acp] ⇌ H+ + NADPH + 3-Oxohexanoyl-[acp] | cytosol | 2.3.1.86 | NC_010628_1_2510879_2509419 or NC_010628_1_2895651_2896391 or NC_010628_1_7824676_7826193 | -
(3R)-3-Hydroxydecanoyl-[acyl-carrier-protein]:NADP+ oxidoreductase | H+ + NADPH + 3-oxodecanoyl-acp → NADP + (R)-3-Hydroxydecanoyl-[acyl-carrier protein] | cytosol | 2.3.1.86 | NC_010628_1_2510879_2509419 or NC_010628_1_2895651_2896391 or NC_010628_1_7824676_7826193 | -
(3R)-3-Hydroxybutanoyl-[acyl-carrier-protein] hydro-lyase | (R)-3-Hydroxydecanoyl-[acyl-carrier protein] ⇌ H2O + (2E)-Decenoyl-[acp] | cytosol | 2.3.1.86 | NC_010628_1_2510879_2509419 or NC_010628_1_7824676_7826193 | -
Decanoyl-[acyl-carrier protein]:malonyl-CoA C-acyltransferase(decarboxylating, oxoacyl- and enoyl-reducing) | H+ + NADH + (2E)-Decenoyl-[acp] → NAD + Decanoyl-ACP | cytosol | 2.3.1.86 | NC_010628_1_2510879_2509419 or NC_010628_1_6814523_6813759 or NC_010628_1_7824676_7826193 | -
(3R)-3-Hydroxybutanoyl-[acyl-carrier protein]:NADP+ oxidoreductase | NADP + (R)-3-Hydroxybutanoyl-[acyl-carrier protein] ⇌ H+ + NADPH + Acetoacetyl-ACP | cytosol | 2.3.1.86 | NC_010628_1_2510879_2509419 or NC_010628_1_2895651_2896391 or NC_010628_1_7824676_7826193 | -
(3R)-3-Hydroxydodecanoyl-[acyl-carrier-protein]:NADP+ oxidoreductase | NADP + D-3-Hydroxydodecanoyl-[acp] ⇌ H+ + NADPH + 3-oxododecanoyl-acp | cytosol | 2.3.1.86 | NC_010628_1_2510879_2509419 or NC_010628_1_2895651_2896391 or NC_010628_1_7824676_7826193 | -
(3R)-3-Hydroxyoctanoyl-[acyl-carrier-protein]:NADP+ oxidoreductase | NADP + (R)-3-Hydroxyoctanoyl-[acyl-carrier protein] ⇌ H+ + NADPH + 3-oxooctanoyl-acp | cytosol | 2.3.1.86 | NC_010628_1_2510879_2509419 or NC_010628_1_2895651_2896391 or NC_010628_1_7824676_7826193 | -
(3R)-3-Hydroxytetradecanoyl-[acyl-carrier-protein]:NADP+ oxidoreductase | NADP + HMA ⇌ H+ + NADPH + 3-oxotetradecanoyl-acp | cytosol | 2.3.1.86 | NC_010628_1_2510879_2509419 or NC_010628_1_2895651_2896391 or NC_010628_1_7824676_7826193 | -
acyl-[acyl-carrier-protein]:NAD+ oxidoreductase | H+ + NADH + trans-2,3-Dehydroacyl-[acyl-carrier protein] → NAD + Acyl-[acyl-carrier protein] | cytosol | 1.3.1.9 | NC_010628_1_6814523_6813759 | -
(3R)-3-Hydroxypalmitoyl-[acyl-carrier protein] hydro-lyase | R-3-hydroxypalmitoyl-acyl-carrierprotein- ⇌ H2O + 2-Hexadecenoyl-[acyl-carrier protein] | cytosol | 4.2.1.59, 4.2.1.58, 4.2.1.60, 4.2.1.61 | - | -
rxn07579 | H+ + NADH + (2E)-Octadecenoyl-[acp] → NAD + Stearoyl-[acyl-carrier protein] | cytosol | 1.3.1.9 | NC_010628_1_6814523_6813759 | -
3-oxoacyl-[acyl-carrier-protein] reductase (n-C12:1) | H+ + NADPH + 3-oxo-cis-dodec-5-enoyl-[acyl-carrier protein] ⇌ NADP + (R)-3-hydroxy-cis-dodec-5-enoyl-[acyl-carrier protein] | cytosol | 1.1.1.100 | NC_010628_1_2895651_2896391 | -
3-hydroxyacyl-[acyl-carrier-protein] dehydratase (n-C12:1) | (R)-3-hydroxy-cis-dodec-5-enoyl-[acyl-carrier protein] → H2O + trans-3-cis-5-dodecenoyl-[acyl-carrier protein] | cytosol | 4.2.1.59, 4.2.1.58, 4.2.1.60, 4.2.1.61 | - | -
enoyl-[acyl-carrier-protein] reductase (NADH) (n-C12:1) | H+ + NADH + trans-3-cis-5-dodecenoyl-[acyl-carrier protein] ⇌ NAD + cis-dodec-5-enoyl-[acyl-carrier protein] | cytosol | 1.3.1.9 | NC_010628_1_6814523_6813759 | -
3-oxoacyl-[acyl-carrier-protein] reductase (n-C14:1) | H+ + NADPH + 3-oxo-cis-myristol-7-eoyl-[acyl-carrier protein] ⇌ NADP + (R)-3-hydroxy-cis-myristol-7-eoyl-[acyl-carrier protein] | cytosol | 1.1.1.100 | NC_010628_1_2895651_2896391 | -
3-hydroxyacyl-[acyl-carrier-protein] dehydratase (n-C14:1) | (R)-3-hydroxy-cis-myristol-7-eoyl-[acyl-carrier protein] → H2O + trans-3-cis-7-myristoleoyl-[acyl-carrier protein] | cytosol | 4.2.1.59, 4.2.1.58, 4.2.1.60, 4.2.1.61 | - | -
enoyl-[acyl-carrier-protein] reductase (NADH) (n-C14:1) | H+ + NADH + trans-3-cis-7-myristoleoyl-[acyl-carrier protein] ⇌ NAD + Tetradecenoyl-ACP | cytosol | 1.3.1.9 | NC_010628_1_6814523_6813759 | -
3-oxoacyl-[acyl-carrier-protein] reductase (n-C16:1) | H+ + NADPH + 3-oxo-cis-palm-9-eoyl-[acyl-carrier protein] ⇌ NADP + (R)-3-hydroxy-cis-palm-9-eoyl-[acyl-carrier protein] | cytosol | 1.1.1.100 | NC_010628_1_2895651_2896391 | -
3-hydroxyacyl-[acyl-carrier-protein] dehydratase (n-C16:1) | (R)-3-hydroxy-cis-palm-9-eoyl-[acyl-carrier protein] → H2O + trans-3-cis-9-palmitoleoyl-[acyl-carrier protein] | cytosol | 4.2.1.59, 4.2.1.58, 4.2.1.60, 4.2.1.61 | - | -
enoyl-[acyl-carrier-protein] reductase (NADH) (n-C16:1) | H+ + NADH + trans-3-cis-9-palmitoleoyl-[acyl-carrier protein] ⇌ NAD + Hexadecenoyl-ACP | cytosol | 1.3.1.9 | NC_010628_1_6814523_6813759 | -
3-oxoacyl-[acyl-carrier-protein] reductase (n-C18:0) | H+ + NADPH + 3-Oxooctadecanoyl-[acyl-carrier protein] ⇌ NADP + R-3-Hydroxyoctadecanoyl-acyl-carrierprotein- | cytosol | 1.1.1.100 | NC_010628_1_2895651_2896391 | -
3-hydroxyacyl-[acyl-carrier-protein] dehydratase (n-C18:0) | R-3-Hydroxyoctadecanoyl-acyl-carrierprotein- → H2O + trans-octadec-2-enoyl-[acyl-carrier protein] | cytosol | 4.2.1.59, 4.2.1.58, 4.2.1.60, 4.2.1.61 | - | -
3-oxoacyl-[acyl-carrier-protein] reductase (n-C18:1) | H+ + NADPH + 3-oxo-cis-vacc-11-enoyl-[acyl-carrier protein] ⇌ NADP + (R)-3-hydroxy-cis-vacc-11-enoyl-[acyl-carrier protein] | cytosol | 1.1.1.100 | NC_010628_1_2895651_2896391 | -
3-hydroxyacyl-[acyl-carrier-protein] dehydratase (n-C18:1) | (R)-3-hydroxy-cis-vacc-11-enoyl-[acyl-carrier protein] → H2O + trans-3-cis-11-vacceoyl-[acyl-carrier protein] | cytosol | 4.2.1.59, 4.2.1.58, 4.2.1.60, 4.2.1.61 | - | -
enoyl-[acyl-carrier-protein] reductase (NADH) (n-C18:1) | H+ + NADH + trans-3-cis-11-vacceoyl-[acyl-carrier protein] ⇌ NAD + Octadecenoyl-ACP | cytosol | 1.3.1.9 | NC_010628_1_6814523_6813759 | -

Genes: NC_010628_1_4489478_4488339, NC_010628_1_2510879_2509419, NC_010628_1_6814523_6813759, NC_010628_1_7824676_7826193, NC_010628_1_2895651_2896391

Subsystem: 8-amino-7-oxononanoate biosynthesis IV